Dehalobacter restrictus SAD (LMSE/Dehalobacter_modelling): Nucleotide Salvage Pathway
Organism: Dehalobacter restrictus
61 reactions.
The model file names no subsystems; reactions are grouped by the subsystem or pathway that their identifiers have in BiGG, VMH, KEGG or MetaCyc, so a group may be only a fragment of its pathway.

- ATP + Reduced thioredoxin => dATP + H2O + Oxidized thioredoxin in the cytosol. Ribonucleotide reductase ATP (EC 1.17.4.2), no gene assigned.
- ATP + dAMP <=> ADP + dADP in the cytosol. ATPAMP phosphotransferase (EC 2.7.4.11, 2.7.4.13, 2.7.4.3), no gene assigned.
- ATP + dADP => ADP + dATP in the cytosol. ATPnucleoside-diphosphate phosphatransferase (EC 2.7.4.6), no gene assigned.
- AMP + ATP <=> 2 ADP in the cytosol. ATPAMP phosphotransferase (EC 2.7.4.3), no gene assigned.
- dAMP + H2O => Deoxyadenosine + Phosphate in the cytosol. 2'-Deoxyadenosine 5'-monophosphate phosphohydrolase (EC 3.1.3.5, 3.1.3.89), no gene assigned.
- Deoxyadenosine + Phosphate => deoxyribose-1-phosphate + Adenine in the cytosol. Deoxyadenosineorthophosphate ribosyltransferase (EC 2.4.2.1), no gene assigned.
- Adenine + PRPP => AMP + PPi in the cytosol. AMPpyrophosphate phosphoribosyltransferase (EC 2.4.2.8, 2.4.2.7), no gene assigned. Closed in the default model.
- Adenine + H2O + H+ => HYXN + NH3 in the cytosol. Adenine aminohydrolase (EC 3.5.4.2), no gene assigned.
- HYXN + PRPP => IMP + PPi in the cytosol. IMPpyrophosphate phosphoribosyltransferase (EC 2.4.2.8), no gene assigned. Closed in the default model.
- H2O + IMP => Inosine + Phosphate in the cytosol. Inosine 5'-monophosphate phosphohydrolase (EC 3.1.3.5, 3.1.3.99), no gene assigned. Closed in the default model.
- Inosine + Phosphate => HYXN + Ribose 1-phosphate in the cytosol. inosineorthophosphate ribosyltransferase (EC 2.4.2.15, 2.4.2.1), no gene assigned.
- AMP + H2O => Adenosine + Phosphate in the cytosol. Adenosine 5'-monophosphate phosphohydrolase (EC 3.1.3.5), no gene assigned.
- Adenosine + Phosphate => Adenine + Ribose 1-phosphate in the cytosol. Adenosineorthophosphate ribosyltransferase (EC 2.4.2.1), no gene assigned.
- ADPribose + H2O => AMP + 2 H+ + ribose-5-phosphate in the cytosol. ADPribose ribophosphohydrolase (EC 3.6.1.13), no gene assigned.
- GTP + Reduced thioredoxin => dGTP + H2O + Oxidized thioredoxin in the cytosol. Ribonucleotide reductase GTP (EC 1.17.4.2), no gene assigned.
- dGTP + H2O <=> Deoxyguanosine + Triphosphate in the cytosol. dGTP triphosphohydrolase (EC 3.1.5.1), no gene assigned.
- Deoxyguanosine + Phosphate => deoxyribose-1-phosphate + Guanine in the cytosol. Deoxyguanosineorthophosphate ribosyltransferase (EC 2.4.2.1, 2.4.2.4), no gene assigned.
- Guanine + PRPP => GMP + PPi in the cytosol. GMPpyrophosphate phosphoribosyltransferase (EC 2.4.2.8, 2.4.2.7, 2.4.2.22), no gene assigned. Closed in the default model.
- ATP + GMP => ADP + GDP in the cytosol. ATP(d)GMP phosphotransferase (EC 2.7.4.8), no gene assigned.
- GMP + H2O => Guanosine + Phosphate in the cytosol. Guanosine 5'-monophosphate phosphohydrolase (EC 3.1.3.5), no gene assigned.
- Guanosine + Phosphate => Guanine + Ribose 1-phosphate in the cytosol. guanosineorthophosphate ribosyltransferase (EC 2.4.2.15, 2.4.2.1), no gene assigned.
- ATP + dGDP <=> ADP + dGTP in the cytosol. ATPnucleoside-diphosphate phosphatransferase (EC 2.7.4.6), no gene assigned.
- ATP + dGMP => ADP + dGDP in the cytosol. ATP(d)GMP phosphotransferase (EC 2.7.4.13, 2.7.4.12, 2.7.4.8), no gene assigned.
- ATP + GDP <=> ADP + GTP in the cytosol. ATPnucleoside-diphosphate phosphatransferase (EC 2.7.4.6), no gene assigned.
- dGMP + H2O => Deoxyguanosine + Phosphate in the cytosol. 2'-Deoxyguanosine 5'-monophosphate phosphohydrolase (EC 3.1.3.5, 3.1.3.89), no gene assigned.
- Deoxyinosine + Phosphate => deoxyribose-1-phosphate + HYXN in the cytosol. Deoxyinosineorthophosphate ribosyltransferase (EC 2.4.2.1, 2.4.2.4), no gene assigned.
- Reduced thioredoxin + UDP => dUDP + H2O + Oxidized thioredoxin in the cytosol. 2'-Deoxyuridine 5'-diphosphate:oxidized-thioredoxin 2'-oxidoreductase (EC 1.17.4.1), no gene assigned.
- ATP + dUDP => ADP + dUTP in the cytosol. ATPnucleoside-diphosphate phosphatransferase (EC 2.7.4.6), no gene assigned.
- dUTP + H2O => dUMP + H+ + PPi in the cytosol. dUTP nucleotidohydrolase (EC 3.6.1.-, 3.6.1.23, 3.6.1.9), no gene assigned. Closed in the default model.
- ATP + dUMP => ADP + dUDP in the cytosol. ATP:dUMP phosphotransferase (EC 2.7.4.13, 2.7.4.4, 2.7.4.9), no gene assigned.
- dUMP + 5-10-Methylenetetrahydrofolate => Dihydrofolate + dTMP in the cytosol. 5,10-Methylenetetrahydrofolate:dUMP C-methyltransferase (EC 2.1.1.45), no gene assigned.
- ATP + dTMP <=> ADP + dTDP in the cytosol. ATPdTMP phosphotransferase (EC 2.7.4.13, 2.7.4.12, 2.7.4.9), no gene assigned.
- ATP + dTDP <=> ADP + TTP in the cytosol. ATPnucleoside-diphosphate phosphatransferase (EC 2.7.4.6), no gene assigned.
- dTMP + H2O => Phosphate + Thymidine in the cytosol. Thymidylate 5'-phosphohydrolase (EC 3.1.3.35, 3.1.3.89, 3.1.3.5), no gene assigned.
- dUMP + H2O => Deoxyuridine + Phosphate in the cytosol. 5'-nucleotidase (dUMP) (EC 3.1.3.5, 3.1.3.89), no gene assigned.
- Deoxyuridine + Phosphate => deoxyribose-1-phosphate + Uracil in the cytosol. deoxyuridineorthophosphate 2-deoxy-D-ribosyltransferase (EC 2.4.2.3, 2.4.2.1, 2.4.2.4, 2.4.2.2), no gene assigned.
- PRPP + Uracil => PPi + UMP in the cytosol. UMPpyrophosphate phosphoribosyltransferase (EC 2.4.2.9), no gene assigned. Closed in the default model.
- ATP + UMP => ADP + UDP in the cytosol. ATP:UMP phosphotransferase (EC 2.7.4.4, 2.7.4.22, 2.7.4.14), no gene assigned.
- H2O + UMP => Phosphate + Uridine in the cytosol. Uridine 5'-monophosphate phosphohydrolase (EC 3.1.3.5), no gene assigned.
- Phosphate + Uridine => Ribose 1-phosphate + Uracil in the cytosol. Uridineorthophosphate ribosyltransferase (EC 2.4.2.3, 2.4.2.2), no gene assigned.
- ATP + Uridine => ADP + H+ + UMP in the cytosol. ATPuridine 5'-phosphotransferase (EC 2.7.1.213, 2.7.1.48), no gene assigned.
- GTP + Uridine => GDP + H+ + UMP in the cytosol. GTPuridine 5'-phosphotransferase (EC 2.7.1.48), no gene assigned.
- ATP + UDP => ADP + UTP in the cytosol. ATPnucleoside-diphosphate phosphatransferase (EC 2.7.4.6), no gene assigned.
- Reduced thioredoxin + UTP => dUTP + H2O + Oxidized thioredoxin in the cytosol. Ribonucleotide reductase UTP (EC 1.17.4.2), no gene assigned.
- H2O + UTP => H+ + PPi + UMP in the cytosol. Uridine triphosphate pyrophosphohydrolase (EC 3.6.1.8, 3.6.1.9), no gene assigned.
- ATP + dCMP <=> ADP + dCDP in the cytosol. ATPCMP phosphotransferase (EC 2.7.4.13, 2.7.4.14, 2.7.4.25), no gene assigned.
- ATP + dCDP <=> ADP + dCTP in the cytosol. ATPnucleoside-diphosphate phosphatransferase (EC 2.7.4.6), no gene assigned.
- ATP + CMP <=> ADP + CDP in the cytosol. ATPCMP phosphotransferase (EC 2.7.4.25, 2.7.4.14), no gene assigned.
- CDP + Reduced thioredoxin => dCDP + H2O + Oxidized thioredoxin in the cytosol. 2'-Deoxycytidine diphosphate:oxidized-thioredoxin 2'-oxidoreductase (EC 1.17.4.1), no gene assigned.
- ATP + CDP <=> ADP + CTP in the cytosol. ATPnucleoside-diphosphate phosphatransferase (EC 2.7.4.6), no gene assigned.
- CTP + Reduced thioredoxin => dCTP + H2O + Oxidized thioredoxin in the cytosol. Ribonucleotide reductase CTP (EC 1.17.4.2), no gene assigned.
- CMP + H2O => Cytidine + Phosphate in the cytosol. Cytidine-5'-monophosphate phosphohydrolase (EC 3.1.3.5, 3.1.3.91), no gene assigned.
- Cytidine + GTP => CMP + GDP + H+ in the cytosol. GTPcytidine 5'-phosphotransferase (EC 2.7.1.48, 2.7.1.213), no gene assigned.
- ATP + Cytidine => ADP + CMP + H+ in the cytosol. ATPcytidine 5'-phosphotransferase (EC 2.7.1.213, 2.7.1.48), no gene assigned.
- Cytidine + H2O + H+ => NH3 + Uridine in the cytosol. Cytidine aminohydrolase (EC 3.5.4.5), no gene assigned. Closed in the default model.
- dCMP + H2O => Deoxycytidine + Phosphate in the cytosol. 2'-Deoxycytidine 5'-monophosphate phosphohydrolase (EC 3.1.3.5, 3.1.3.89), no gene assigned.
- Deoxycytidine + H2O + H+ => Deoxyuridine + NH3 in the cytosol. Deoxycytidine aminohydrolase (EC 3.5.4.5), no gene assigned.
- ATP + H+ + Nicotinate ribonucleotide <=> Deamido-NAD + PPi in the cytosol. ATPnicotinamide-nucleotide adenylyltransferase (EC 2.7.7.18, 2.7.7.1), no gene assigned.
- H2O + XMP => Phosphate + Xanthosine in the cytosol. Xanthosine 5'-phosphate phosphohydrolase (EC 3.1.3.5), no gene assigned.
- Phosphate + Xanthosine => Ribose 1-phosphate + XAN in the cytosol. Xanthosineorthophosphate ribosyltransferase (EC 2.4.2.1, 2.4.2.-), no gene assigned.
- PRPP + XAN => PPi + XMP in the cytosol. XMPpyrophosphate phosphoribosyltransferase (EC 2.4.2.8, 2.4.2.22), no gene assigned. Closed in the default model.